Histidine metabolism in Shewanella baltica
Subsystem of Shewanella_baltica_S4_bc04__testmultiplegenomes_RAST_fbamodel_SEED_model (TheMEMOLab/SalmonMicrobialGenomeAtlas_SMGA), a genome-scale metabolic model of Shewanella baltica. It holds 15 reactions and 19 genes.
The model file names no subsystems; reactions are grouped by the subsystem or pathway that their identifiers have in BiGG, VMH, KEGG or MetaCyc, so a group may be only a fragment of its pathway.

- 2-Oxoglutarate + L-histidinol-phosphate <=> L-Glutamate + imidazole acetol-phosphate in the cytosol_0. 5-Amino-2-oxopentanoate:2-oxoglutarate aminotransferase (EC 2.6.1.9), encoded by Shewanella_baltica_S4_bc04__testmultiplegenomes.RAST.CDS.2642.
- L-Glutamate + Formamide => H2O + N-Formimino-L-glutamate in the cytosol_0. N-Formimino-L-glutamate formiminohydrolase (EC 3.5.3.8), encoded by Shewanella_baltica_S4_bc04__testmultiplegenomes.RAST.CDS.5295 or Shewanella_baltica_S4_bc04__testmultiplegenomes.RAST.CDS.5296.
- ATP + PRPP => PPi + H+ + Phosphoribosyl-ATP in the cytosol_0. 1 5 phospho D ribosyl ATP diphosphate phospho alpha D ribosyl transferase (EC 2.4.2.17), encoded by Shewanella_baltica_S4_bc04__testmultiplegenomes.RAST.CDS.2644.
- H2O + Phosphoribosyl-ATP => PPi + 2 H+ + Phosphoribosyl-AMP in the cytosol_0. Phosphoribosyl-ATP pyrophosphohydrolase (EC 3.6.1.31), encoded by Shewanella_baltica_S4_bc04__testmultiplegenomes.RAST.CDS.2637 or Shewanella_baltica_S4_bc04__testmultiplegenomes.RAST.CDS.2636.
- H2O + Phosphoribosyl-AMP <=> phosphoribosylformiminoaicar-phosphate in the cytosol_0. 1-(5-phospho-D-ribosyl)-AMP 1,6-hydrolase (EC 3.5.4.19), encoded by Shewanella_baltica_S4_bc04__testmultiplegenomes.RAST.CDS.2636 or Shewanella_baltica_S4_bc04__testmultiplegenomes.RAST.CDS.2637.
- H+ + phosphoribosylformiminoaicar-phosphate <=> phosphoribulosylformimino-AICAR-phosphate in the cytosol_0. N 5 Phospho D ribosylformimino 5 amino 1 5 phospho D ribosyl 4 imidazolecarboxamide ketol isomerase (EC 5.3.1.16), encoded by Shewanella_baltica_S4_bc04__testmultiplegenomes.RAST.CDS.2639.
- L-Glutamine + phosphoribulosylformimino-AICAR-phosphate => L-Glutamate + 2 H+ + D-erythro-imidazol-glycerol-phosphate + AICAR in the cytosol_0. Imidazole-glycerol-3-phosphate synthase (EC 2.4.2.-, 4.1.3.-, 4.3.2.10), encoded by Shewanella_baltica_S4_bc04__testmultiplegenomes.RAST.CDS.2640 or Shewanella_baltica_S4_bc04__testmultiplegenomes.RAST.CDS.2638.
- D-erythro-imidazol-glycerol-phosphate => H2O + imidazole acetol-phosphate in the cytosol_0. D-erythro-1-(Imidazol-4-yl)glycerol 3-phosphate hydro-lyase (EC 4.2.1.19), encoded by Shewanella_baltica_S4_bc04__testmultiplegenomes.RAST.CDS.2641.
- H2O + L-histidinol-phosphate => Phosphate + L-Histidinol in the cytosol_0. L-Histidinol-phosphate phosphohydrolase (EC 3.1.3.15), encoded by Shewanella_baltica_S4_bc04__testmultiplegenomes.RAST.CDS.2641.
- NAD + L-Histidinol <=> NADH + H+ + L-Histidinal in the cytosol_0. L-Histidinol:NAD+ oxidoreductase (EC 1.1.1.23), encoded by Shewanella_baltica_S4_bc04__testmultiplegenomes.RAST.CDS.2643.
- H2O + NAD + L-Histidinal => NADH + 2 H+ + L-Histidine in the cytosol_0. L-Histidinal:NAD+ oxidoreductase (EC 1.1.1.23), encoded by Shewanella_baltica_S4_bc04__testmultiplegenomes.RAST.CDS.2643.
- L-Histidine => NH3 + Urocanate in the cytosol_0. L histidine ammonia lyase urocanate forming (EC 4.3.1.3), encoded by Shewanella_baltica_S4_bc04__testmultiplegenomes.RAST.CDS.202.
- H+ + 4-Imidazolone-5-propanoate <=> H2O + Urocanate in the cytosol_0. 4,5-Dihydro-4-oxo-5-imidazolepropanoate hydro-lyase (EC 4.2.1.49), encoded by Shewanella_baltica_S4_bc04__testmultiplegenomes.RAST.CDS.201 or Shewanella_baltica_S4_bc04__testmultiplegenomes.RAST.CDS.200.
- H2O + H+ + 4-Imidazolone-5-propanoate => N-Formimino-L-glutamate in the cytosol_0. 4-imidazolone-5-propanoate amidohydrolase (EC 3.5.2.7), encoded by Shewanella_baltica_S4_bc04__testmultiplegenomes.RAST.CDS.198 or Shewanella_baltica_S4_bc04__testmultiplegenomes.RAST.CDS.197.
- H2O + NAD + Imidazole acetaldehyde => NADH + 2 H+ + 4-Imidazoleacetate in the cytosol_0. Imidazole acetaldehyde:NAD+ oxidoreductase (EC 1.2.1.3), encoded by Shewanella_baltica_S4_bc04__testmultiplegenomes.RAST.CDS.5557 or Shewanella_baltica_S4_bc04__testmultiplegenomes.RAST.CDS.4558 or Shewanella_baltica_S4_bc04__testmultiplegenomes.RAST.CDS.4559.

Genes: Shewanella_baltica_S4_bc04__testmultiplegenomes.RAST.CDS.2642, Shewanella_baltica_S4_bc04__testmultiplegenomes.RAST.CDS.202, Shewanella_baltica_S4_bc04__testmultiplegenomes.RAST.CDS.2644, Shewanella_baltica_S4_bc04__testmultiplegenomes.RAST.CDS.2641, Shewanella_baltica_S4_bc04__testmultiplegenomes.RAST.CDS.2643, Shewanella_baltica_S4_bc04__testmultiplegenomes.RAST.CDS.2636, Shewanella_baltica_S4_bc04__testmultiplegenomes.RAST.CDS.2637, Shewanella_baltica_S4_bc04__testmultiplegenomes.RAST.CDS.2639, Shewanella_baltica_S4_bc04__testmultiplegenomes.RAST.CDS.198, Shewanella_baltica_S4_bc04__testmultiplegenomes.RAST.CDS.197, Shewanella_baltica_S4_bc04__testmultiplegenomes.RAST.CDS.2640, Shewanella_baltica_S4_bc04__testmultiplegenomes.RAST.CDS.2638, Shewanella_baltica_S4_bc04__testmultiplegenomes.RAST.CDS.5557, Shewanella_baltica_S4_bc04__testmultiplegenomes.RAST.CDS.4558, Shewanella_baltica_S4_bc04__testmultiplegenomes.RAST.CDS.4559, Shewanella_baltica_S4_bc04__testmultiplegenomes.RAST.CDS.5295, Shewanella_baltica_S4_bc04__testmultiplegenomes.RAST.CDS.5296, Shewanella_baltica_S4_bc04__testmultiplegenomes.RAST.CDS.201, Shewanella_baltica_S4_bc04__testmultiplegenomes.RAST.CDS.200